Ascorbate and aldarate metabolism in Methanoregula formicica (strain DSM 22288 / NBRC 105244 / SMSP)
Subsystem of Path2Models BMID000000142471, a genome-scale metabolic model of Methanoregula formicica (strain DSM 22288 / NBRC 105244 / SMSP). It holds 1 reaction and 2 genes.
The model assigns no subsystems; reactions are grouped by the KEGG pathway of their KEGG reaction, so a group may be only a fragment of its pathway. Arrows are two-way because the pipeline did not curate directions.

- H2O + UDP-D-glucose(2-) + 2 NAD(+) <=> 3 H(+) + 2 NADH(2-) + UDP-alpha-D-glucuronate(3-) in the intracellular. UDP-glucose:NAD+ 6-oxidoreductase (EC 1.1.1.22), encoded by METFOR_RS14290 or METFOR_RS02160. KEGG R00286.